AGORA 1.03 Providencia alcalifaciens DSM 30120: Glycolysis/gluconeogenesis
Organism: Providencia alcalifaciens DSM 30120
30 reactions and 29 genes.

1. alcohol dehydrogenase (ethanol) (ALCD2x), EC 1.1.1.1, 1.1.1.71
   ethanol + Nicotinamide adenine dinucleotide <=> acetaldehyde + proton + Nicotinamide adenine dinucleotide - reduced  (cytosol)
   Genes: 520999.6.peg.1621

2. Aldehyde Dehydrogenase (Acetaldehyde, NAD) (ALDD2x), EC 1.2.1.3, 1.2.1.5
   acetaldehyde + Water + Nicotinamide adenine dinucleotide => acetate + 2 proton + Nicotinamide adenine dinucleotide - reduced  (cytosol)
   Genes: 520999.6.peg.2785 and 520999.6.peg.2786

3. Acetyl Coenzyme A Synthetase (ACS), EC 6.2.1.1
   acetate + ATP + Coenzyme A => Acetyl-CoA + AMP + Diphosphate  (cytosol)
   Genes: 520999.6.peg.417

4. pyruvate dehydrogenase (dihydrolipoamide) reversible (PDHbr), EC 2.3.1.12, 2.3.1.168
   S-Acetyldihydrolipoamide + Coenzyme A <=> Acetyl-CoA + dihydrolipoamide  (cytosol)
   Genes: 520999.6.peg.963

5. pyruvate dehydrogenase (dihydrolipoamide dehydrogenase) (PDHc)
   dihydrolipoamide + Nicotinamide adenine dinucleotide => proton + lipoamide + Nicotinamide adenine dinucleotide - reduced  (cytosol)
   Genes: 520999.6.peg.964 or 520999.6.peg.964

6. pyruvate dehydrogenase (lipoamide) (PDHa), EC 1.2.4.1
   proton + lipoamide + pyruvate => S-Acetyldihydrolipoamide + carbon dioxide  (cytosol)

7. Thiamin diphosphate carboxylase (THMPPC)
   acetaldehyde + Thiamine diphosphate <=> Hydroxy ethyl Thiamin diphosphate  (cytosol)
   Genes: 520999.6.peg.2215 and 520999.6.peg.2218

8. aldehyde dehydrogenase D glyceraldehyde NAD (ALDD8x)
   D-Glyceraldehyde + Water + Nicotinamide adenine dinucleotide => D-glycerate + 2 proton + Nicotinamide adenine dinucleotide - reduced  (cytosol)
   Genes: 520999.6.peg.2785 and 520999.6.peg.2786

9. Enolase (ENO), EC 4.2.1.11
   D-Glycerate 2-phosphate <=> Water + Phosphoenolpyruvate  (cytosol)
   Genes: 520999.6.peg.2153

10. Pyruvate Kinase (PYK), EC 2.7.1.40
   ADP + proton + Phosphoenolpyruvate => ATP + pyruvate  (cytosol)
   Genes: 520999.6.peg.2748 or 520999.6.peg.2890

11. phosphoenolpyruvate synthase (PPS), EC 2.7.9.2
   ATP + Water + pyruvate => AMP + 2 proton + Phosphoenolpyruvate + hydrogenphosphate  (cytosol)
   Genes: 520999.6.peg.2902

12. fructose-1-phosphate kinase (FRUK), EC 2.7.1.56
   ATP + D-Fructose 1-phosphate => ADP + D-Fructose 1,6-bisphosphate + proton  (cytosol)
   Genes: 520999.6.peg.3560

13. Fructose-Bisphosphate Aldolase (FBA), EC 4.1.2.13
   D-Fructose 1,6-bisphosphate <=> Dihydroxyacetone phosphate + Glyceraldehyde 3-phosphate  (cytosol)
   Genes: 520999.6.peg.253

14. Triose-Phosphate Isomerase (TPI), EC 5.3.1.1
   Dihydroxyacetone phosphate <=> Glyceraldehyde 3-phosphate  (cytosol)
   Genes: 520999.6.peg.3311

15. Glyceraldehyde-3-Phosphate Dehydrogenase (GAPD), EC 1.2.1.12, 1.2.1.59
   Glyceraldehyde 3-phosphate + Nicotinamide adenine dinucleotide + hydrogenphosphate <=> 3-Phospho-D-glyceroyl phosphate + proton + Nicotinamide adenine dinucleotide - reduced  (cytosol)
   Genes: 520999.6.peg.1641

16. Acylphosphatase (ACYP), EC 3.6.1.7
   3-Phospho-D-glyceroyl phosphate + Water => 3-Phospho-D-glycerate + proton + hydrogenphosphate  (cytosol)
   Genes: 520999.6.peg.801

17. Phosphoglycerate Kinase (PGK), EC 2.7.2.3
   3-Phospho-D-glycerate + ATP <=> 3-Phospho-D-glyceroyl phosphate + ADP  (cytosol)
   Genes: 520999.6.peg.252

18. Phosphoglycerate Mutase (PGM), EC 5.4.2.1, 5.4.2.11, 5.4.2.12
   D-Glycerate 2-phosphate <=> 3-Phospho-D-glycerate  (cytosol)
   Genes: 520999.6.peg.135 or 520999.6.peg.2998

19. Fructose-Bisphosphatase (FBP), EC 3.1.3.11
   D-Fructose 1,6-bisphosphate + Water => D-Fructose 6-phosphate + hydrogenphosphate  (cytosol)
   Genes: 520999.6.peg.565 or 520999.6.peg.942

20. beta-D-Glucose 6-phosphate ketol-isomerase (G6PI3), EC 5.3.1.9
   beta-D-glucose 6-phosphate <=> D-Fructose 6-phosphate  (cytosol)
   Genes: 520999.6.peg.1470

21. Phosphofructokinase (PFK), EC 2.7.1.11
   ATP + D-Fructose 6-phosphate => ADP + D-Fructose 1,6-bisphosphate + proton  (cytosol)
   Genes: 520999.6.peg.3314

22. Glucose-6-Phosphate Isomerase (PGI), EC 5.3.1.9
   D-Glucose 6-phosphate <=> D-Fructose 6-phosphate  (cytosol)
   Genes: 520999.6.peg.1470

23. Glucose-1-phosphatase (G1PP), EC 3.1.3.10
   D-Glucose 1-phosphate + Water <=> D-glucose + hydrogenphosphate  (cytosol)
   Genes: 520999.6.peg.843

24. aldose 1-epimerase (glucose), reversible (GALM1r)
   beta D-glucose <=> D-glucose  (cytosol)
   Genes: 520999.6.peg.1007

25. Polyphosphate glucokinase (EC 2.7.1.63) (GLKKpppi)
   D-glucose + triphosphate(5-) => D-Glucose 6-phosphate + proton + Diphosphate  (cytosol)
   Genes: 520999.6.peg.2812

26. alpha-D-Glucose 6-phosphate ketol-isomerase (G6PI), EC 5.1.3.15, 5.3.1.9
   D-Glucose 6-phosphate <=> beta-D-glucose 6-phosphate  (cytosol)
   Genes: 520999.6.peg.1470

27. Phosphoglucomutase (PGMT), EC 5.4.2.2, 5.4.2.5, 5.4.2.8
   D-Glucose 1-phosphate <=> D-Glucose 6-phosphate  (cytosol)
   Genes: 520999.6.peg.750

28. Hexokinase (D-Glucose:ATP) (HEX1), EC 2.7.1.1, 2.7.1.2
   ATP + D-glucose => ADP + D-Glucose 6-phosphate + proton  (cytosol)

29. glucose-1-phosphate adenylyltransferase (GLGC), EC 2.7.7.27
   ATP + D-Glucose 1-phosphate + proton => ADP alpha-D-glucoside(2-) + Diphosphate  (cytosol)
   Genes: 520999.6.peg.1360

30. Phosphofructokinase (PFK_2), EC 2.7.1.11, 2.7.1.144, 2.7.1.56
   ATP + D-Tagatose 6-phosphate => ADP + proton + D-Tagatose 1,6-biphosphate  (cytosol)
   Genes: 520999.6.peg.3314 or 520999.6.peg.3560

Genes: 520999.6.peg.417, 520999.6.peg.801, 520999.6.peg.1621, 520999.6.peg.2785, 520999.6.peg.2786, 520999.6.peg.2153, 520999.6.peg.253, 520999.6.peg.565, 520999.6.peg.942, 520999.6.peg.3560, 520999.6.peg.843, 520999.6.peg.1470, 520999.6.peg.1007, 520999.6.peg.1641, 520999.6.peg.1360, 520999.6.peg.2812, 520999.6.peg.963, 520999.6.peg.964, 520999.6.peg.3314, 520999.6.peg.252, 520999.6.peg.135, 520999.6.peg.2998, 520999.6.peg.750, 520999.6.peg.2902, 520999.6.peg.2748, 520999.6.peg.2890, 520999.6.peg.2215, 520999.6.peg.2218, 520999.6.peg.3311